Pathway: Nitrogen cycle - Achromobacter mucicolens
KEGG pathway amui01310
Organism: Achromobacter mucicolens (Prokaryotes > Bacteria > Betaproteobacteria > Achromobacter)
Projected from a reference pathway through KEGG orthologs, so not all of it need apply to this organism.
Only part of this genome's gene assignments is listed here.
Class: Pathway map

This map is essentially the same as map00910 Nitrogen metabolism, but an emphasis here is how chemical compounds are transformed as a biogeochemical cycle and how different microorganisms are involved in specific transformation processes represented by KEGG module M numbers. They include: nitrogen fixation of converting atmospheric nitrogen to ammonia by diazotrophs, such as Rhizobium and Klebsiella, nitrification or oxidation of ammonia to nitrite and nitrate by denitrifying bacteria, such as Nitrosospira, denitrification or reduction of nitrate ultimately to molecular nitrogen by denitrifying bacteria, such as Pseudomonas, dissimilatory nitrate reduction from nitrate to ammonia by many bacteria including Enterobacteria, and annamox or anaerobic ammonium oxidation for conversion of nitrite and ammonium ion directly to molecular nitrogen by certain Planctomycetota. In the nitrogen cycle, eukaryotes are involved only in the energy-consuming assimilatory nitrate reduction. More details of organism groups responsible for each transformation step can be viewed from Taxonomy mapping.

Dissimilatory nitrate reduction, nitrate => ammonia (module M00530, complete in this genome):
1) Nitrate => Nitrite. Nitrite + Acceptor + H2O <=> Nitrate + Reduced acceptor (R00798, EC 1.7.99.-). Catalysed by nitrate reductase / nitrite oxidoreductase, alpha subunit: PE062_11120; nitrate reductase / nitrite oxidoreductase, beta subunit: narH (PE062_11115); nitrate reductase gamma subunit: narI (PE062_11105); nitrate reductase (cytochrome): napA (PE062_06580). Alternatively: Nitrate + Hydroquinone <=> Nitrite + Quinone + H2O (R09497, EC 1.7.5.1). Catalysed by nitrate reductase / nitrite oxidoreductase, alpha subunit: PE062_11120; nitrate reductase / nitrite oxidoreductase, beta subunit: narH; nitrate reductase gamma subunit: narI. Alternatively: 2 Ferrocytochrome + Nitrate <=> 2 Ferricytochrome + Nitrite + H2O (R03071, EC 1.9.6.1). Catalysed by nitrate reductase (cytochrome): napA.
2) Nitrite => Ammonia. Ammonia + 3 NAD+ + 2 H2O <=> Nitrite + 3 NADH + 3 H+ (R00787, EC 1.7.1.15). Catalysed by nitrite reductase (NADH) large subunit: nirB (PE062_12015); nitrite reductase (NADH) small subunit: nirD (PE062_12020).

Denitrification, nitrate => nitrogen (module M00529, partly present):
1) Nitrate => Nitrite. Reaction R00798 (PE062_11120, narH, narI, napA), as in step 1 of module M00530.
Alternative to step 1: Nitrate => Nitrite. Reaction R03071 (napA), as in step 1 of module M00530.
2) Nitrite => Nitric oxide. Nitric oxide + H2O + Ferricytochrome c <=> Nitrite + Ferrocytochrome c + H+ (R00783, EC 1.7.2.1). Catalysed by nitrite reductase (NO-forming): nirK (PE062_06355). Alternatively: Nitric oxide + H2O + Oxidized azurin <=> Nitrite + Reduced azurin + H+ (R00785, EC 1.7.2.1). Catalysed by nitrite reductase (NO-forming): nirK.
3) Nitric oxide => Nitrous oxide. Reaction R00294.
4) Nitrous oxide => Nitrogen. Nitrogen + 2 Ferricytochrome c + H2O <=> Nitrous oxide + 2 Ferrocytochrome c + 2 H+ (R02804, EC 1.7.2.4). Catalysed by nitrous-oxide reductase: nosZ (PE062_14840).

Modules complete in this genome:
Dissimilatory nitrate reduction, nitrate => ammonia (M00530)
